AGORA2 Helicobacter pylori Hp P 15b: Terpenoid backbone biosynthesis
Organism: Helicobacter pylori Hp P 15b
14 reactions and 9 genes.
Reactions are grouped by the subsystem they have in other AGORA2 strains.

- Glyceraldehyde 3-phosphate + proton + Pyruvate => Carbon dioxide + 1-deoxy-D-xylulose 5-phosphate in the cytoplasm. 1-deoxy-D-xylulose 5-phosphate synthase (EC 4.1.3.37), encoded by 992108.3.964.peg.
- 1-deoxy-D-xylulose 5-phosphate + proton + Nicotinamide adenine dinucleotide phosphate - reduced <=> 2-C-methyl-D-erythritol 4-phosphate + Nicotinamide adenine dinucleotide phosphate in the cytoplasm. 1-deoxy-D-xylulose reductoisomerase, reversible (EC 1.1.1.267), encoded by AYS16_RS04045 or WP_000260752.1.
- 2-C-methyl-D-erythritol 4-phosphate + CTP + proton => 4-(cytidine 5-diphospho)-2-C-methyl-D-erythritol + Diphosphate in the cytoplasm. 2-C-methyl-D-erythritol 4-phosphate cytidylyltransferase (EC 2.7.7.60), encoded by AYS16_RS05075.
- 4-(cytidine 5-diphospho)-2-C-methyl-D-erythritol + ATP => 2-phospho-4-(cytidine 5-diphospho)-2-C-methyl-D-erythritol + ADP + proton in the cytoplasm. 4-(cytidine 5-diphospho)-2-C-methyl-D-erythritol kinase (EC 2.7.1.148), encoded by AYS16_RS00180.
- 2-phospho-4-(cytidine 5-diphospho)-2-C-methyl-D-erythritol => 2-C-methyl-D-erythritol 2,4-cyclodiphosphate + CMP in the cytoplasm. 2-C-methyl-D-erythritol 2,4-cyclodiphosphate synthase (EC 4.6.1.12), encoded by AYS16_RS05075.
- 2-C-methyl-D-erythritol 2,4-cyclodiphosphate + Nicotinamide adenine dinucleotide - reduced => 1-hydroxy-2-methyl-2-(E)-butenyl 4-diphosphate + Water + Nicotinamide adenine dinucleotide in the cytoplasm. 2C-methyl-D-erythritol 2,4 cyclodiphosphate dehydratase (EC 1.17.7.1), encoded by AYS16_RS05815.
- 1-hydroxy-2-methyl-2-(E)-butenyl 4-diphosphate + proton + Nicotinamide adenine dinucleotide - reduced => Dimethylallyl diphosphate + Water + Nicotinamide adenine dinucleotide in the cytoplasm. 1-hydroxy-2-methyl-2-(E)-butenyl 4-diphosphate reductase (dmpp) (EC 1.17.1.2), encoded by AYS16_RS02405 or WP_000403577.1.
- 1-hydroxy-2-methyl-2-(E)-butenyl 4-diphosphate + proton + Nicotinamide adenine dinucleotide phosphate - reduced <=> Dimethylallyl diphosphate + Water + Nicotinamide adenine dinucleotide phosphate in the cytoplasm. 4-hydroxy-3-methylbut-2-enyl diphosphate reductase (NADP), reversible (EC 1.17.1.2), encoded by AYS16_RS02405 or WP_000403577.1.
- Dimethylallyl diphosphate + Leachianone G <=> Diphosphate + Sophoraflavanone G in the cytoplasm. dimethylallyl-diphosphate:leachianone-G 2-dimethylallyltransferase, encoded by AYS16_RS00040.
- 1-hydroxy-2-methyl-2-(E)-butenyl 4-diphosphate + proton + Nicotinamide adenine dinucleotide - reduced => Water + Isopentenyl diphosphate + Nicotinamide adenine dinucleotide in the cytoplasm. 1-hydroxy-2-methyl-2-(E)-butenyl 4-diphosphate reductase (ipdp) (EC 1.17.1.2), encoded by WP_000403577.1 or AYS16_RS02405.
- all-trans-Heptaprenyl diphosphate + Isopentenyl diphosphate => all-trans-Octaprenyl diphosphate + Diphosphate in the cytoplasm. all-trans-Heptaprenyltransferase (EC 2.5.1.90), no gene assigned.
- all-trans-Hexaprenyl diphosphate + Isopentenyl diphosphate => all-trans-Heptaprenyl diphosphate + Diphosphate in the cytoplasm. trans-hexaprenyltranstransferase (EC 2.5.1.30), no gene assigned.
- Farnesyl diphosphate + 3 Isopentenyl diphosphate => all-trans-Hexaprenyl diphosphate + 3 Diphosphate in the cytoplasm. Hexaprenyl-pyrophosphate-synthase (EC 2.5.1.83), no gene assigned.
- 1-hydroxy-2-methyl-2-(E)-butenyl 4-diphosphate + proton + Nicotinamide adenine dinucleotide phosphate - reduced => Water + Isopentenyl diphosphate + Nicotinamide adenine dinucleotide phosphate in the cytoplasm. isopentenyl-diphosphateNAD(P)+ oxidoreductase (EC 1.17.1.2), encoded by AYS16_RS02405 or WP_000403577.1.

Genes: AYS16_RS00180, AYS16_RS02405, WP_000403577.1, AYS16_RS04045, WP_000260752.1, 992108.3.964.peg, AYS16_RS00040, AYS16_RS05815, AYS16_RS05075